phaeogem Ectocarpus sp6 SP: beta-(1,4)-mannan degradation
Organism: Ectocarpus
3 reactions and 11 genes.

1. 1,4-beta-D-mannan mannanohydrolase (3.2.1.78-RXN)
   a β-(1,4)-D-mannan + H2O → 2 a β-(1,4)-mannan oligosaccharide  (cytosol)
   Genes: (Ecto_sp6_S_contig3_8875_1) or (Ecto_sp6_S_contig120_2232_1)

2. D-Mannose 6-phosphate 1,6-phosphomutase (PHOSMANMUT-RXN)
   α-D-mannose 1-phosphate ⇌ D-mannopyranose 6-phosphate  (cytosol)
   Genes: (Ecto_sp6_S_contig2_5868_1) or (Ecto_sp6_S_contig1_146_1)

3. D-mannose-6-phosphate aldose-ketose-isomerase (MANNPISOM-RXN)
   D-mannopyranose 6-phosphate ⇌ β-D-fructofuranose 6-phosphate  (cytosol)
   Genes: (Ecto_sp6_S_contig11_1347_1 and Ecto_sp6_S_contig93_18481_1 and Ecto_sp6_S_contig93_18483_1 and Ecto_sp6_S_contig2_5999_1 and Ecto_sp6_S_contig11_1348_1 and Ecto_sp6_S_contig252_7822_1) or (Ecto_sp6_S_contig11_1347_1 and Ecto_sp6_S_contig11_1348_1) or (Ecto_sp6_S_contig2_5959_1) or (Ecto_sp6_S_contig2_5999_1) or (Ecto_sp6_S_contig93_18483_1 and Ecto_sp6_S_contig252_7822_1) or (Ecto_sp6_S_contig93_18481_1) or (Ecto_sp6_S_contig11_1348_1) or (Ecto_sp6_S_contig11_1347_1)